One subsystem of Pseudomonas_mandelii (AuReMe/HoloInteract), a genome-scale metabolic model of Pseudomonas mandelii: 4 reactions and 30 genes.

1. ubiquinol-cytochrome c reductase iron-sulfur subunit
   a ubiquinol [cytosol] + 2 an oxidized c-type cytochrome [extracellular] -> 2 H+ [extracellular] + a ubiquinone [cytosol] + 2 a reduced c-type cytochrome [extracellular]
   Genes: K3369_RS26195

2. cytochrome c oxidase subunit 3
   8 H+ [cytosol] + dioxygen [cytosol] + 4 a reduced c-type cytochrome [extracellular] -> 4 H+ [extracellular] + 2 H2O [cytosol] + 4 an oxidized c-type cytochrome [extracellular]
   Genes: (K3369_RS21555) or (K3369_RS21570) or (K3369_RS21550) or (K3369_RS16720) or (K3369_RS15150) or (K3369_RS25965) or (K3369_RS14305) or (K3369_RS01350) or (K3369_RS30995) or (K3369_RS21580) or (K3369_RS21545) or (K3369_RS21560) or (K3369_RS21565) or (K3369_RS01365) or (K3369_RS01360)

3. NADH dehydrogenase (ubiquinone)
   a ubiquinone + NADH + H+ -> a ubiquinol + NAD+  (cytosol)
   Genes: (K3369_RS11365) or (K3369_RS11370) or (K3369_RS11330) or (K3369_RS11325) or (K3369_RS11375) or (K3369_RS11340) or (K3369_RS11355) or (K3369_RS11385) or (K3369_RS11335) or (K3369_RS19600) or (K3369_RS11350) or (K3369_RS11345)

4. succinate dehydrogenase iron-sulfur subunit
   a ubiquinone + succinate -> a ubiquinol + fumarate  (cytosol)
   Genes: (K3369_RS22895) or (K3369_RS22880)

Genes: K3369_RS26195, K3369_RS21555, K3369_RS21570, K3369_RS21550, K3369_RS16720, K3369_RS15150, K3369_RS25965, K3369_RS14305, K3369_RS01350, K3369_RS30995, K3369_RS21580, K3369_RS21545, K3369_RS21560, K3369_RS21565, K3369_RS01365, K3369_RS01360, K3369_RS11365, K3369_RS11370, K3369_RS11330, K3369_RS11325, K3369_RS11375, K3369_RS11340, K3369_RS11355, K3369_RS11385, K3369_RS11335, K3369_RS19600, K3369_RS11350, K3369_RS11345, K3369_RS22895, K3369_RS22880

Subsystem: aerobic respiration II (cytochrome c) (yeast)